Cardiolipin Biosynthesis CL(16:1(9Z)/18:1(9Z)/18:3(9Z,12Z,15Z)/18:3(9Z,12Z,15Z)) (SMP0084125, PW085143)

Organism: Caenorhabditis elegans
Category: Metabolic

Description:
Cardiolipin (CL) is an important component of the inner mitochondrial membrane where it constitutes about 20% of the total lipid composition. It is essential for the optimal function of numerous enzymes that are involved in mitochondrial energy metabolism (Wikipedia). Cardiolipin biosynthesis occurs mainly in the mitochondria, but there also exists an alternative synthesis route for CDP-diacylglycerol that takes place in the endoplasmic reticulum. This second route may supplement this pathway. All membrane-localized enzymes are coloured dark green in the image. First, dihydroxyacetone phosphate (or glycerone phosphate) from glycolysis is used by the cytosolic enzyme glycerol-3-phosphate dehydrogenase [NAD(+)] to synthesize sn-glycerol 3-phosphate. Second, the mitochondrial outer membrane enzyme glycerol-3-phosphate acyltransferase esterifies an acyl-group to the sn-1 position of sn-glycerol 3-phosphate to form 1-acyl-sn-glycerol 3-phosphate (lysophosphatidic acid or LPA). Third, the enzyme 1-acyl-sn-glycerol-3-phosphate acyltransferase converts LPA into phosphatidic acid (PA or 1,2-diacyl-sn-glycerol 3-phosphate) by esterifying an acyl-group to the sn-2 position of the glycerol backbone. PA is then transferred to the inner mitochondrial membrane to continue cardiolipin synthesis. Fourth, magnesium-dependent phosphatidate cytidylyltransferase catalyzes the conversion of PA into CDP-diacylglycerol. Fifth, CDP-diacylglycerol--glycerol-3-phosphate 3-phosphatidyltransferase synthesizes phosphatidylglycerophosphate (PGP). Sixth, phosphatidylglycerophosphatase and protein-tyrosine phosphatase dephosphorylates PGP to form phosphatidylglycerol (PG). Last, cardiolipin synthase catalyzes the synthesis of cardiolipin by transferring a phosphatidyl group from a second CDP-diacylglycerol to PG.

Reactions:
1. NADH + Dihydroxyacetone phosphate + Hydrogen Ion => NAD + Glycerol 3-phosphate; catalysed by Glycerol-3-phosphate dehydrogenase [NAD(+)], cytoplasmic (gpdh-2)
2. Palmitoleyl-CoA + Glycerol 3-phosphate => Coenzyme A + LPA(16:1(9Z)/0:0); catalysed by Probable glycerol-3-phosphate acyltransferase, mitochondrial (acl-6)
3. LPA(16:1(9Z)/0:0) + Oleoyl-CoA => Coenzyme A + PA(16:1(9Z)/18:1(9Z)); catalysed by Putative 1-acyl-sn-glycerol-3-phosphate acyltransferase acl-1 (acl-1)
4. Transport: PA(16:1(9Z)/18:1(9Z)) [Mitochondrial Outer Membrane] => PA(16:1(9Z)/18:1(9Z)) [Mitochondrial Inner Membrane]
5. PA(16:1(9Z)/18:1(9Z)) + Cytidine triphosphate => Pyrophosphate + CDP-DG(16:1(9Z)/18:1(9Z)); catalysed by Phosphatidate cytidylyltransferase (cdgs-1); EC 2.7.7.41
6. Glycerol 3-phosphate + CDP-DG(16:1(9Z)/18:1(9Z)) => Cytidine monophosphate + PGP(16:1(9Z)/18:1(9Z)); catalysed by CDP-diacylglycerol--glycerol-3-phosphate 3-phosphatidyltransferase (pgs-1); EC 2.7.8.5
7. Water + PGP(16:1(9Z)/18:1(9Z)) => PG(16:1(9Z)/18:1(9Z)) + Phosphate; catalysed by Uncharacterized protein (F13D11.3)
8. PG(16:1(9Z)/18:1(9Z)) + CDP-DG(18:3(9Z,12Z,15Z)/18:3(9Z,12Z,15Z)) => Cytidine monophosphate + CL(16:1(9Z)/18:1(9Z)/18:3(9Z,12Z,15Z)/18:3(9Z,12Z,15Z)); catalysed by Probable cardiolipin synthase (CMP-forming) (crls-1)

Linked pathways:
Glycolysis via Dihydroxyacetone phosphate

Proteins:
Probable glycerol-3-phosphate dehydrogenase 2 (gpdh-2, P34517); Probable cardiolipin synthase (CMP-forming) (crls-1, O01916); Uncharacterized protein (F13D11.3, Q19388); CDP-diacylglycerol--glycerol-3-phosphate 3-phosphatidyltransferase (pgs-1, Q9BL79); Phosphatidate cytidylyltransferase (cdgs-1, P53439); Putative 1-acyl-sn-glycerol-3-phosphate acyltransferase acl-1 (acl-1, Q93841); Probable glycerol-3-phosphate acyltransferase, mitochondrial (acl-6, Q22949)

Metabolites:
CDP-DG(16:1(9Z)/18:1(9Z)); CDP-DG(18:3(9Z,12Z,15Z)/18:3(9Z,12Z,15Z)); CL(16:1(9Z)/18:1(9Z)/18:3(9Z,12Z,15Z)/18:3(9Z,12Z,15Z)); Coenzyme A; Cytidine monophosphate; Cytidine triphosphate; Dihydroxyacetone phosphate; Glycerol 3-phosphate; Hydrogen Ion; LPA(16:1(9Z)/0:0); NAD; NADH; Oleoyl-CoA; PA(16:1(9Z)/18:1(9Z)); PG(16:1(9Z)/18:1(9Z)); PGP(16:1(9Z)/18:1(9Z)); Palmitoleyl-CoA; Phosphate; Pyrophosphate; Water